Thiamine metabolism in an organism or community that the file does not name
Subsystem of Ochrobactrum_A_rhizosphaerae_MAG_02_testmultiplegenomes (TheMEMOLab/SalmonMicrobialGenomeAtlas_SMGA), a genome-scale metabolic model of an organism or community that the file does not name. It holds 8 reactions and 8 genes.
The model file names no subsystems; reactions are grouped by the subsystem or pathway that their identifiers have in BiGG, VMH, KEGG or MetaCyc, so a group may be only a fragment of its pathway.

1. ATP thiamine diphosphotransferase (R_rxn00440), EC 2.7.6.2
   ATP + Thiamin -> H+ + Thiamine diphosphate + AMP  (cytosol)
   Genes: Ochrobactrum_A_rhizosphaerae_MAG_02__testmultiplegenomes.RAST.CDS.765

2. Thiamin hydrolase (R_rxn01537), EC 3.5.99.2
   H2O + Thiamin -> H+ + 4-Amino-5-hydroxymethyl-2-methylpyrimidine + 4-Methyl-5-(2-hydroxyethyl)-thiazole  (cytosol)
   Genes: Ochrobactrum_A_rhizosphaerae_MAG_02__testmultiplegenomes.RAST.CDS.3663 or Ochrobactrum_A_rhizosphaerae_MAG_02__testmultiplegenomes.RAST.CDS.1026

3. ATP 4 amino 5 hydroxymethyl 2 methylpyrimidine 5 phosphotransferase (R_rxn02484), EC 2.7.1.49
   ATP + 4-Amino-5-hydroxymethyl-2-methylpyrimidine -> H+ + ADP + 4-Amino-2-methyl-5-phosphomethylpyrimidine  (cytosol)
   Genes: Ochrobactrum_A_rhizosphaerae_MAG_02__testmultiplegenomes.RAST.CDS.1639

4. ATP 4 amino 2 methyl 5 phosphomethylpyrimidine phosphotransferase (R_rxn03108), EC 2.7.4.7
   ATP + H+ + 4-Amino-2-methyl-5-phosphomethylpyrimidine -> ADP + 2-Methyl-4-amino-5-hydroxymethylpyrimidine diphosphate  (cytosol)
   Genes: Ochrobactrum_A_rhizosphaerae_MAG_02__testmultiplegenomes.RAST.CDS.1639

5. 2 methyl 4 amino 5 hydroxymethylpyrimidine diphosphate 4 methyl 5 2 phosphoethyl thiazole 2 methyl 4 aminopyridine 5 methenyltransferase (R_rxn02305), EC 2.5.1.3
   4-Methyl-5-(2-phosphoethyl)-thiazole + 2-Methyl-4-amino-5-hydroxymethylpyrimidine diphosphate -> Diphosphate + Thiamin monophosphate  (cytosol)
   Genes: Ochrobactrum_A_rhizosphaerae_MAG_02__testmultiplegenomes.RAST.CDS.1635 or Ochrobactrum_A_rhizosphaerae_MAG_02__testmultiplegenomes.RAST.CDS.3797

6. thiamine phosphate diphosphorylase (R_rxn23042), EC 2.5.1.3
   2 H+ + 2-Methyl-4-amino-5-hydroxymethylpyrimidine diphosphate + 2-(2-Carboxy-4-methylthiazol-5-yl)ethyl phosphate -> Diphosphate + CO2 + Thiamin monophosphate  (cytosol)
   Genes: Ochrobactrum_A_rhizosphaerae_MAG_02__testmultiplegenomes.RAST.CDS.1635 or Ochrobactrum_A_rhizosphaerae_MAG_02__testmultiplegenomes.RAST.CDS.3797

7. 1 Deoxy D xylulose 5 phosphate pyruvate lyase carboxylating (R_rxn03909), EC 2.2.1.7
   H+ + Pyruvate + Glyceraldehyde 3-phosphate -> CO2 + 1-deoxy-D-xylulose 5-phosphate  (cytosol)
   Genes: Ochrobactrum_A_rhizosphaerae_MAG_02__testmultiplegenomes.RAST.CDS.583

8. glycine oxidase (R_rxn23045), EC 1.4.3.19
   O2 + Glycine -> Hydrogen peroxide + imogly  (cytosol)
   Genes: Ochrobactrum_A_rhizosphaerae_MAG_02__testmultiplegenomes.RAST.CDS.1638